A KEGG organism pathway
Organism: Yersinia pestis Harbin 35 (biovar Medievalis) (Prokaryotes > Bacteria > Enterobacteria > Yersinia)
Genes are placed on KEGG's reference pathway by orthology. The organism may not use every step.

[Reactions]
- Methylphosphonate => alpha-D-Ribose 1-methylphosphonate 5-triphosphate. ATP + Methylphosphonate <=> alpha-D-Ribose 1-methylphosphonate 5-triphosphate + Adenine (R10185, EC 2.7.8.37). Catalysed by alpha-D-ribose 1-methylphosphonate 5-triphosphate synthase subunit PhnL: phnL (YPC_3801); alpha-D-ribose 1-methylphosphonate 5-triphosphate synthase subunit PhnI: phnI (YPC_3798); alpha-D-ribose 1-methylphosphonate 5-triphosphate synthase subunit PhnH: YPC_3797; alpha-D-ribose 1-methylphosphonate 5-triphosphate synthase subunit PhnG: phnG (YPC_3796).
- alpha-D-Ribose 1-methylphosphonate 5-triphosphate => alpha-D-Ribose 1-methylphosphonate 5-phosphate. alpha-D-Ribose 1-methylphosphonate 5-triphosphate + H2O <=> alpha-D-Ribose 1-methylphosphonate 5-phosphate + Diphosphate (R10186, EC 3.6.1.63). Catalysed by alpha-D-ribose 1-methylphosphonate 5-triphosphate diphosphatase: phnM (YPC_3802).
- alpha-D-Ribose 1-methylphosphonate 5-phosphate => Methane + alpha-D-Ribose 1,2-cyclic phosphate 5-phosphate. alpha-D-Ribose 1-methylphosphonate 5-phosphate + S-Adenosyl-L-methionine + Reduced acceptor <=> alpha-D-Ribose 1,2-cyclic phosphate 5-phosphate + Methane + L-Methionine + 5'-Deoxyadenosine + Acceptor (R10204, EC 4.7.1.1). Catalysed by alpha-D-ribose 1-methylphosphonate 5-phosphate C-P lyase: phnJ (YPC_3799).
- alpha-D-Ribose 1,2-cyclic phosphate 5-phosphate => D-Ribose 1,5-bisphosphate. alpha-D-Ribose 1,2-cyclic phosphate 5-phosphate + H2O <=> D-Ribose 1,5-bisphosphate (R10205, EC 3.1.4.55). Catalysed by phosphoribosyl 1,2-cyclic phosphate phosphodiesterase: phnP (YPC_3804).

This pathway is Phosphonate and phosphinate metabolism - Yersinia pestis Harbin 35 (biovar Medievalis).
KEGG pathway yph00440
Class: Metabolism > Metabolism of other amino acids
